Path2Models BMID000000141271: Folate biosynthesis
Organism: Mycoplasma bovis (strain ATCC 25523 / PG45)
2 reactions.
The model assigns no subsystems; reactions are grouped by the KEGG pathway of their KEGG reaction, so a group may be only a fragment of its pathway. Arrows are two-way because the pipeline did not curate directions.

1. 7,8-dihydropteroate:L-glutamate ligase (ADP-forming) (MNXR32670_i), EC 6.3.2.12, 6.3.2.17
   H(+) + dihydrofolate(2-) + ADP + phosphate <=> ATP + L-glutamate + 7,8-dihydropteroate  (intracellular)

2. 5,6,7,8-tetrahydrofolate:NADP+ oxidoreductase (MNXR1561_i), EC 1.5.1.3
   H(+) + dihydrofolate(2-) + NADPH <=> NADP(+) + (6S)-5,6,7,8-tetrahydrofolate  (intracellular)